AGORA2 Escherichia coli MS 85 1: Beta-alanine metabolism
Organism: Escherichia coli MS 85 1
8 reactions and 20 genes.

reaction | equation | compartment | EC | gene rule | PMID
Aminobutyraldehyde Dehydrogenase | 4-Aminobutanal + Water + Nicotinamide adenine dinucleotide -> 4-Aminobutanoate + 2 proton + Nicotinamide adenine dinucleotide - reduced | cytosol | 1.2.1.-, 1.2.1.19, 1.2.1.3 | (WP_000314002.1 or WP_001075711.1 or WP_001323994.1 or WP_000183978.1) or HMPREF9350_RS05445 or (WP_000799956.1 or HMPREF9350_RS16215 or WP_001289162.1) or HMPREF9350_RS05320 | -
4-Aminobutyraldehyde:nad[c]+ oxidoreductase | 4-Aminobutanal + Water + Nicotinamide adenine dinucleotide phosphate <-> 4-Aminobutanoate + 2 proton + Nicotinamide adenine dinucleotide phosphate - reduced | cytosol | 1.2.1.3 | WP_000183978.1 or WP_001323994.1 or WP_001075711.1 or WP_000314002.1 | -
Aspartate 1-Decarboxylase | L-aspartate + proton -> beta-alanine + Carbon dioxide | cytosol | 4.1.1.11, 4.1.1.15 | 679202.3.2945.peg | -
beta-Alanyl-N(pai)-methyl-L-histidine hydrolase | Anserine + Water <-> 3-Methylhistidine + beta-alanine | cytosol | - | WP_000444561.1 | -
N-(D-1-carboxyethyl)-beta-alanine:NAD+ oxidoreductase(beta-alanine-forming) | beta-Alanopine + Water + Nicotinamide adenine dinucleotide <-> beta-alanine + proton + Nicotinamide adenine dinucleotide - reduced + Pyruvate | cytosol | - | HMPREF9350_RS00875 or WP_024198497.1 or WP_000624375.1 or HMPREF9350_RS0126565 | -
N-Acetyl-beta-alanine amidohydrolase | Water + N-Acetyl-beta-alanine <-> Acetate + beta-alanine | cytosol | - | WP_001324244.1 or HMPREF9350_RS12655 or WP_000271153.1 | -
beta-Alanyl-CoA cmmonia-lyase | beta-Alanyl-CoA <-> proton + Ammonium + acryloyl-CoA(4-) | cytosol | - | WP_001230081.1 or HMPREF9350_RS06015 | -
Beta-Aminopropion Aldehyde:NAD+ Oxidoreductase | beta-Aminopropion aldehyde + Water + Nicotinamide adenine dinucleotide -> beta-alanine + 2 proton + Nicotinamide adenine dinucleotide - reduced | cytosol | - | (WP_001075711.1 or WP_000314002.1 or WP_000183978.1 or WP_001323994.1) or HMPREF9350_RS05320 | -